Cardiolipin Biosynthesis CL(15:0/a-17:0/i-17:0/19:0) (PW306400)

Organism: Mus musculus
Category: Metabolic
Propagated by homology from PW224429

Description
Cardiolipin (CL) is an important component of the inner mitochondrial membrane where it constitutes about 20% of the total lipid composition. It is essential for the optimal function of numerous enzymes that are involved in mitochondrial energy metabolism (Wikipedia). Cardiolipin biosynthesis occurs mainly in the mitochondria, but there also exists an alternative synthesis route for CDP-diacylglycerol that takes place in the endoplasmic reticulum. This second route may supplement this pathway. All membrane-localized enzymes are coloured dark green in the image. First, dihydroxyacetone phosphate (or glycerone phosphate) from glycolysis is used by the cytosolic enzyme glycerol-3-phosphate dehydrogenase [NAD(+)] to synthesize sn-glycerol 3-phosphate. Second, the mitochondrial outer membrane enzyme glycerol-3-phosphate acyltransferase esterifies an acyl-group to the sn-1 position of sn-glycerol 3-phosphate to form 1-acyl-sn-glycerol 3-phosphate (lysophosphatidic acid or LPA). Third, the enzyme 1-acyl-sn-glycerol-3-phosphate acyltransferase converts LPA into phosphatidic acid (PA or 1,2-diacyl-sn-glycerol 3-phosphate) by esterifying an acyl-group to the sn-2 position of the glycerol backbone. PA is then transferred to the inner mitochondrial membrane to continue cardiolipin synthesis. Fourth, magnesium-dependent phosphatidate cytidylyltransferase catalyzes the conversion of PA into CDP-diacylglycerol. Fifth, CDP-diacylglycerol--glycerol-3-phosphate 3-phosphatidyltransferase synthesizes phosphatidylglycerophosphate (PGP). Sixth, phosphatidylglycerophosphatase and protein-tyrosine phosphatase dephosphorylates PGP to form phosphatidylglycerol (PG). Last, cardiolipin synthase catalyzes the synthesis of cardiolipin by transferring a phosphatidyl group from a second CDP-diacylglycerol to PG. It requires a divalent metal cation cofactor.

Reactions among these elements
1. Dihydroxyacetone phosphate + NADH => Glycerol 3-phosphate + NAD; catalyst: Glycerol-3-phosphate dehydrogenase [NAD(+)], cytoplasmic (Gpd1)
2. CDP-DG(15:0/15:0) + Glycerol 3-phosphate => PGP(15:0/15:0) + Cytidine monophosphate; catalyst: CDP-diacylglycerol--glycerol-3-phosphate 3-phosphatidyltransferase, mitochondrial

Proteins
Glycerol-3-phosphate dehydrogenase [NAD(+)], cytoplasmic (Gpd1, P13707); Glycerol-3-phosphate dehydrogenase [NAD(+)], cytoplasmic (Gpd1, Q5DTS5); 1-Acyl-sn-glycerol-3-phosphate acyltransferase epsilon (Agpat5, Q9D1E8); 1-acyl-sn-glycerol-3-phosphate acyltransferase epsilon (Agpat5, Q8CGN6); Phosphatidate cytidylyltransferase 2 (Cds2, Q99L43); Phosphatidate cytidylyltransferase 2 (Cds2, Q6NSU1); CDP-diacylglycerol--glycerol-3-phosphate 3-phosphatidyltransferase, mitochondrial (Pgs1, Q8BHF7); CDP-diacylglycerol--glycerol-3-phosphate 3-phosphatidyltransferase, mitochondrial (Pgs1, Q8R4R7); Phosphatidylglycerophosphatase and protein-tyrosine phosphatase 1 (Ptpmt1, Q66GT5); Phosphatidylglycerophosphatase and protein-tyrosine phosphatase 1 (Ptpmt1, Q9D622); Glycerol-3-phosphate acyltransferase; Cardiolipin synthase

Genes in the diagram
Gpam, Crls1

Metabolites
CDP-DG(15:0/15:0); Coenzyme A; Cytidine monophosphate; Cytidine triphosphate; Dihydroxyacetone phosphate; Glycerol 3-phosphate; Hydrogen Ion; LysoPA(15:0/0:0); NAD; NADH; Oleoyl-CoA; PA(15:0/15:0); PG(16:0/16:0); PGP(15:0/15:0); Phosphate; Pyrophosphate; Tetradecanoyl-CoA ; Water